Polycyclic aromatic hydrocarbon degradation in Rhizobium etli (strain CFN 42 / ATCC 51251)
Subsystem of Path2Models BMID000000141631, a genome-scale metabolic model of Rhizobium etli (strain CFN 42 / ATCC 51251). It holds 9 reactions and 14 genes.
The model assigns no subsystems; reactions are grouped by the KEGG pathway of their KEGG reaction, so a group may be only a fragment of its pathway. Arrows are two-way because the pipeline did not curate directions.

1. Protocatechuate:oxygen 3,4-oxidoreductase (decyclizing) (MNXR4119_i), EC 1.13.11.3
   2 H(+) + 3-carboxy-cis,cis-muconate(3-) <-> 3,4-dihydroxybenzoate + dioxygen  (intracellular)
   Genes: RHE_PE00056 or RHE_PE00057 or MetaCyc_GJJ0_4773_MONOMER or MetaCyc_GJJ0_4774_MONOMER
   KEGG R01631

2. salicylate,NADH:oxygen oxidoreductase (1-hydroxylating, decarboxylating) (MNXR7212_i), EC 1.14.13.1
   2 H(+) + NADH(2-) + salicylate + dioxygen <-> CO(2) + catechol + H2O + NAD(+)  (intracellular)
   Genes: RHE_CH01900 or MetaCyc_GJJ0_1911_MONOMER
   KEGG R00818

3. 1-hydroxy-2-naphthoate,NADH:oxygen oxidoreductase (2-hydroxylating, decarboxylating) (MNXR16236_i), EC 1.14.13.1, 1.14.13.135
   2 H(+) + NADH(2-) + 1-hydroxy-2-naphthoate + dioxygen <-> CO(2) + H2O + NAD(+) + naphthalene-1,2-diol  (intracellular)
   Genes: RHE_CH01900
   KEGG R05632

4. phenanthrene 9,10-monooxygenase (MNXR16241_i), EC 1.14.13.-
   H2O + 9,10-epoxy-9,10-dihydrophenanthrene + NAD(+) <-> H(+) + NADH(2-) + phenanthrene + dioxygen  (intracellular)
   Genes: RHE_PC00004 or RHE_PC00169 or RHE_PE00413 or RHE_PF00197
   KEGG R05653

5. R05655 (MNXR16243_i), EC 1.14.13.-
   H2O + 1-phenanthrol + NAD(+) <-> H(+) + NADH(2-) + phenanthrene + dioxygen  (intracellular)
   Genes: RHE_PC00004 or RHE_PC00169 or RHE_PE00413 or RHE_PF00197
   KEGG R05655

6. phenanthrene 1,2-monooxygenase (MNXR16242_i), EC 1.14.13.-
   H2O + 1,2-epoxy-1,2-dihydrophenanthrene + NAD(+) <-> H(+) + NADH(2-) + phenanthrene + dioxygen  (intracellular)
   Genes: RHE_PC00004 or RHE_PC00169 or RHE_PE00413 or RHE_PF00197
   KEGG R05654

7. R05657 (MNXR59905_i), EC 2.1.1.-
   1-phenanthrol + CH3-R <-> L-argininium(1+) + 1-methoxyphenanthrene  (intracellular)
   Genes: RHE_CH00877 or RHE_CH03339 or RHE_CH03811 or RHE_CH03899
   KEGG R05657

8. R09180 (MNXR61052_i), EC 2.1.1.-
   CH3-R + 1-Hydroxy-6-methoxypyrene <-> 1,6-Dimethoxypyrene + L-argininium(1+)  (intracellular)
   Genes: RHE_CH00877 or RHE_CH03339 or RHE_CH03811 or RHE_CH03899
   KEGG R09180

9. R09177 (MNXR18659_i), EC 2.1.1.-
   H(+) + S-adenosyl-L-homocysteine + 1-Methoxypyrene <-> S-adenosyl-L-methionine + 1-Hydroxypyrene  (intracellular)
   Genes: RHE_CH00877 or RHE_CH03339 or RHE_CH03811 or RHE_CH03899
   KEGG R09177

Genes: RHE_PE00056, RHE_PE00057, MetaCyc_GJJ0_4773_MONOMER, MetaCyc_GJJ0_4774_MONOMER, RHE_CH01900, MetaCyc_GJJ0_1911_MONOMER, RHE_PC00004, RHE_PC00169, RHE_PE00413, RHE_PF00197, RHE_CH00877, RHE_CH03339, RHE_CH03811, RHE_CH03899